Organism: Methylobacterium radiotolerans JCM 2831
Category: Metabolite Pathway / Metabolic
Propagated by homology from SMP0002110

Summary:
Sedoheptulose bisphospate bypass pathway demonstrates a series of reaction that form D-Erythrose 4-phosphate for pentose phosphate pathway and glycerone phosphate for glycolysis and pyruvate dehydrogenase pathway. D-Sedoheptulose 7-phosphate is obtained from pentose phosphate pathway, which later converted to sedoheptulose 1,7-bisphosphate via 6-phosphofructokinase-1. Fructose-bisphosphate aldolase class 2 catalyzes sedoheptulose 1,7-bisphosphate to form D-Erythrose 4-phosphate and pyruvate dehydrogenase.

Pathway: Sedoheptulose Bisphosphate Bypass (SMP0485834)